# Microbial metabolism in diverse environments - Azospirillum thiophilum (part 1 of 3)
KEGG pathway ati01120
Organism: Azospirillum thiophilum (Prokaryotes > Bacteria > Alphaproteobacteria > Azospirillum)
Derived from the reference map by orthology, which does not show that the pathway is active here.
Class: Pathway map

Reductive pentose phosphate cycle (Calvin cycle) (module M00165, complete in this genome):
(1) CO2 + D-Ribulose 1,5-bisphosphate <=> 3-Phospho-D-glycerate. D-Ribulose 1,5-bisphosphate + CO2 + H2O <=> 2 3-Phospho-D-glycerate (R00024, EC 4.1.1.39). Catalysed by ribulose-bisphosphate carboxylase large chain: rbcL (AL072_16570); ribulose-bisphosphate carboxylase small chain: AL072_16575.
(2) 3-Phospho-D-glycerate <=> 3-Phospho-D-glyceroyl phosphate. ATP + 3-Phospho-D-glycerate <=> ADP + 3-Phospho-D-glyceroyl phosphate (R01512, EC 2.7.2.3). Catalysed by phosphoglycerate kinase: pgk (AL072_02010).
(3) 3-Phospho-D-glyceroyl phosphate <=> D-Glyceraldehyde 3-phosphate. D-Glyceraldehyde 3-phosphate + Orthophosphate + NAD+ <=> 3-Phospho-D-glyceroyl phosphate + NADH + H+ (R01061, EC 1.2.1.12). Catalysed by glyceraldehyde 3-phosphate dehydrogenase (phosphorylating): gapA (AL072_09105), gapA (AL072_27215).
(4) D-Glyceraldehyde 3-phosphate <=> Glycerone phosphate (R01015, EC 5.3.1.1). Catalysed by triosephosphate isomerase (TIM): AL072_12890.
(5) D-Glyceraldehyde 3-phosphate + Glycerone phosphate <=> D-Fructose 1,6-bisphosphate. D-Fructose 1,6-bisphosphate <=> Glycerone phosphate + D-Glyceraldehyde 3-phosphate (R01068, EC 4.1.2.13). Catalysed by fructose-bisphosphate aldolase, class II: AL072_16600; fructose-bisphosphate aldolase, class I: AL072_09080.
(6) D-Fructose 1,6-bisphosphate <=> D-Fructose 6-phosphate. D-Fructose 1,6-bisphosphate + H2O <=> D-Fructose 6-phosphate + Orthophosphate (R00762, EC 3.1.3.11). Catalysed by fructose-1,6-bisphosphatase I / sedoheptulose-1,7-bisphosphatase: AL072_16585; fructose-1,6-bisphosphatase II / sedoheptulose-1,7-bisphosphatase: glpX (AL072_10000).
(7) D-Fructose 6-phosphate + D-Glyceraldehyde 3-phosphate <=> D-Erythrose 4-phosphate + D-Xylulose 5-phosphate (R01067, EC 2.2.1.1). Catalysed by transketolase: AL072_09110, AL072_16595, AL072_26045, AL072_26050, AL072_26080.
(8) D-Erythrose 4-phosphate + Glycerone phosphate <=> Sedoheptulose 1,7-bisphosphate. Sedoheptulose 1,7-bisphosphate <=> Glycerone phosphate + D-Erythrose 4-phosphate (R01829, EC 4.1.2.13). Catalysed by fructose-bisphosphate aldolase, class II: AL072_16600; fructose-bisphosphate aldolase, class I: AL072_09080.
(9) From the product of step 7: D-Erythrose 4-phosphate + D-Fructose 6-phosphate <=> Sedoheptulose 7-phosphate + D-Glyceraldehyde 3-phosphate. Sedoheptulose 7-phosphate + D-Glyceraldehyde 3-phosphate <=> D-Erythrose 4-phosphate + D-Fructose 6-phosphate (R08575, EC 2.2.1.2). Catalysed by transaldolase: AL072_06420.
(10) From the product of step 8: Sedoheptulose 1,7-bisphosphate <=> Sedoheptulose 7-phosphate. Sedoheptulose 1,7-bisphosphate + H2O <=> Sedoheptulose 7-phosphate + Orthophosphate (R01845, EC 3.1.3.11, 3.1.3.37). Catalysed by fructose-1,6-bisphosphatase I / sedoheptulose-1,7-bisphosphatase: AL072_16585; fructose-1,6-bisphosphatase II / sedoheptulose-1,7-bisphosphatase: glpX.
(11) Sedoheptulose 7-phosphate + D-Glyceraldehyde 3-phosphate <=> D-Ribose 5-phosphate + D-Xylulose 5-phosphate (R01641, EC 2.2.1.1). Catalysed by transketolase: AL072_09110, AL072_16595, AL072_26045, AL072_26050, AL072_26080.
(12) D-Ribose 5-phosphate <=> D-Ribulose 5-phosphate (R01056, EC 5.3.1.6). Catalysed by ribose 5-phosphate isomerase B: AL072_09310.
(13) From the product of step 11: D-Xylulose 5-phosphate <=> D-Ribulose 5-phosphate. D-Ribulose 5-phosphate <=> D-Xylulose 5-phosphate (R01529, EC 5.1.3.1). Catalysed by ribulose-phosphate 3-epimerase: AL072_12295.
(14) D-Ribulose 5-phosphate <=> D-Ribulose 1,5-bisphosphate. ATP + D-Ribulose 5-phosphate <=> ADP + D-Ribulose 1,5-bisphosphate (R01523, EC 2.7.1.19). Catalysed by phosphoribulokinase: AL072_16590.

Methylcitrate cycle (module M00982, complete in this genome):
(1) Oxaloacetate + Propanoyl-CoA <=> 2-Methylcitrate. 2-Methylcitrate + CoA <=> Propanoyl-CoA + Oxaloacetate + H2O (R00931, EC 2.3.3.5). Catalysed by 2-methylcitrate synthase: AL072_10155.
(2) 2-Methylcitrate <=> 2-Methyl-trans-aconitate. 2-Methylcitrate <=> 2-Methyl-trans-aconitate + H2O (R11263, EC 4.2.1.117). Catalysed by 2-methylcitrate dehydratase (2-methyl-trans-aconitate forming): AL072_10160.
(3) 2-Methyl-trans-aconitate <=> (Z)-But-2-ene-1,2,3-tricarboxylate (R11264, EC 5.3.3.-). Catalysed by 2-methylaconitate isomerase: AL072_10165.
(4) (Z)-But-2-ene-1,2,3-tricarboxylate <=> (2S,3R)-3-Hydroxybutane-1,2,3-tricarboxylate. (2S,3R)-3-Hydroxybutane-1,2,3-tricarboxylate <=> (Z)-But-2-ene-1,2,3-tricarboxylate + H2O (R04425, EC 4.2.1.99). Catalysed by aconitate hydratase 2 / 2-methylisocitrate dehydratase: AL072_16720; aconitate hydratase A / 2-methylisocitrate dehydratase: AL072_06765.
(5) (2S,3R)-3-Hydroxybutane-1,2,3-tricarboxylate <=> Succinate. (2S,3R)-3-Hydroxybutane-1,2,3-tricarboxylate <=> Pyruvate + Succinate (R00409, EC 4.1.3.30). Catalysed by isocitrate/methylisocitrate lyase: AL072_23530.
(6) Succinate <=> Fumarate. Quinone + Succinate <=> Hydroquinone + Fumarate (R02164, EC 1.3.5.1). Catalysed by succinate dehydrogenase flavoprotein subunit: AL072_03885; succinate dehydrogenase iron-sulfur subunit: AL072_03890; succinate dehydrogenase cytochrome b subunit: AL072_03875; succinate dehydrogenase membrane anchor subunit: AL072_03880.
(7) Fumarate <=> (S)-Malate. (S)-Malate <=> Fumarate + H2O (R01082, EC 4.2.1.2). Catalysed by fumarate hydratase, class I: AL072_28115; fumarate hydratase, class II: AL072_11025.
(8) (S)-Malate <=> Oxaloacetate. (S)-Malate + NAD+ <=> Oxaloacetate + NADH + H+ (R00342, EC 1.1.1.37). Catalysed by malate dehydrogenase: AL072_02315.

Ectoine degradation, ectoine => aspartate (module M00919, complete in this genome):
(1) Ectoine <=> N(alpha)-Acetyl-L-2,4-diaminobutyrate. Ectoine + H2O <=> N(alpha)-Acetyl-L-2,4-diaminobutyrate (R09800, EC 3.5.4.44). Catalysed by ectoine hydrolase: AL072_17685.
(2) N(alpha)-Acetyl-L-2,4-diaminobutyrate <=> L-2,4-Diaminobutanoate. N(alpha)-Acetyl-L-2,4-diaminobutyrate + H2O <=> L-2,4-Diaminobutanoate + Acetate (R09801, EC 3.5.1.125). Catalysed by N2-acetyl-L-2,4-diaminobutanoate deacetylase: AL072_17690.
(3) L-2,4-Diaminobutanoate <=> L-Aspartate 4-semialdehyde. L-Glutamate + L-Aspartate 4-semialdehyde <=> 2-Oxoglutarate + L-2,4-Diaminobutanoate (R06977, EC 2.6.1.76). Catalysed by L-2,4-diaminobutyrate transaminase: AL072_17635.
(4) L-Aspartate 4-semialdehyde <=> L-Aspartate. L-Aspartate 4-semialdehyde + NAD+ + H2O <=> L-Aspartate + NADH + H+ (R09805, EC 1.2.1.-). Catalysed by aspartate-semialdehyde dehydrogenase: AL072_17640.

Assimilatory nitrate reduction, nitrate => ammonia (module M00531, complete in this genome):
(1) Nitrate <=> Nitrite. Nitrite + Acceptor + H2O <=> Nitrate + Reduced acceptor (R00798, EC 1.7.99.-). Catalysed by assimilatory nitrate reductase catalytic subunit: AL072_31235; nitrate reductase (cytochrome): AL072_02775; nitrate reductase (cytochrome), electron transfer subunit: AL072_02780.
(2) Nitrite <=> Ammonia. Ammonia + 3 NAD+ + 2 H2O <=> Nitrite + 3 NADH + 3 H+ (R00787, EC 1.7.1.4). Catalysed by nitrite reductase [NAD(P)H] small subunit: AL072_31230; nitrite reductase [NAD(P)H] large subunit: AL072_31225. Alternatively: Ammonia + 3 NADP+ + 2 H2O <=> Nitrite + 3 NADPH + 3 H+ (R00789, EC 1.7.1.4). Catalysed by nitrite reductase [NAD(P)H] small subunit: AL072_31230; nitrite reductase [NAD(P)H] large subunit: AL072_31225.

Phosphate acetyltransferase-acetate kinase pathway, acetyl-CoA => acetate (module M00579, complete in this genome):
(1) Acetyl-CoA <=> Acetyl phosphate. Acetyl-CoA + Orthophosphate <=> CoA + Acetyl phosphate (R00230, EC 2.3.1.8). Catalysed by phosphate acetyltransferase: AL072_00855, AL072_27195.
(2) Acetyl phosphate <=> Acetate. ATP + Acetate <=> ADP + Acetyl phosphate (R00315, EC 2.7.2.1). Catalysed by acetate kinase: AL072_00850, AL072_27200.

CAM (Crassulacean acid metabolism), light (module M00169, complete in this genome):
(1) (S)-Malate <=> Pyruvate + CO2. (S)-Malate + NADP+ <=> Pyruvate + CO2 + NADPH + H+ (R00216, EC 1.1.1.40). Catalysed by malate dehydrogenase (oxaloacetate-decarboxylating)(NADP+): AL072_04450, AL072_19830.
(2) Pyruvate <=> Phosphoenolpyruvate. ATP + Pyruvate + Orthophosphate <=> AMP + Phosphoenolpyruvate + Diphosphate (R00206, EC 2.7.9.1). Catalysed by pyruvate, orthophosphate dikinase: AL072_02390, AL072_20875.

Reductive citrate cycle (Arnon-Buchanan cycle) (module M00173, partly present):
(1) Acetyl-CoA <=> Pyruvate. 2 Reduced ferredoxin + Acetyl-CoA + CO2 + 2 H+ <=> 2 Oxidized ferredoxin + Pyruvate + CoA (R01196, EC 1.2.7.1). Catalysed by pyruvate-ferredoxin/flavodoxin oxidoreductase: AL072_16640. Alternatively: Pyruvate + CoA + Oxidized flavodoxin <=> Acetyl-CoA + CO2 + Reduced flavodoxin (R10866, EC 1.2.8.1). Catalysed by pyruvate-ferredoxin/flavodoxin oxidoreductase: AL072_16640.
(2) Pyruvate <=> Phosphoenolpyruvate. Reaction R00206 (AL072_02390, AL072_20875), as in step 2 of module M00169.
(3) Phosphoenolpyruvate <=> Oxaloacetate. Orthophosphate + Oxaloacetate <=> H2O + Phosphoenolpyruvate + CO2 (R00345, EC 4.1.1.31). Catalysed by phosphoenolpyruvate carboxylase: AL072_28965.
(4) Oxaloacetate <=> (S)-Malate. Reaction R00342 (AL072_02315), as in step 8 of module M00982.
(5) (S)-Malate <=> Fumarate. Reaction R01082 (AL072_28115, AL072_11025), as in step 7 of module M00982.
(6) Fumarate <=> Succinate. Reaction R02164 (AL072_03885, AL072_03890, AL072_03875, AL072_03880), as in step 6 of module M00982.
(7) Succinate <=> Succinyl-CoA. ATP + Succinate + CoA <=> ADP + Orthophosphate + Succinyl-CoA (R00405, EC 6.2.1.5). Catalysed by succinyl-CoA synthetase alpha subunit: AL072_02325, AL072_20755; succinyl-CoA synthetase beta subunit: sucC (AL072_02320), sucC (AL072_20760).
(8) Succinyl-CoA <=> 2-Oxoglutarate. Reaction R01197. No gene is listed for this step.
(9) 2-Oxoglutarate <=> Isocitrate. Isocitrate + NADP+ <=> 2-Oxoglutarate + CO2 + NADPH + H+ (R00267, EC 1.1.1.42). Catalysed by isocitrate dehydrogenase: AL072_11325, AL072_11360.
(10) Isocitrate <=> cis-Aconitate. Isocitrate <=> cis-Aconitate + H2O (R01900, EC 4.2.1.3). Catalysed by aconitate hydratase 2 / 2-methylisocitrate dehydratase: AL072_16720; aconitate hydratase A / 2-methylisocitrate dehydratase: AL072_06765.
(11) cis-Aconitate <=> Citrate. Citrate <=> cis-Aconitate + H2O (R01325, EC 4.2.1.3). Catalysed by aconitate hydratase 2 / 2-methylisocitrate dehydratase: AL072_16720; aconitate hydratase A / 2-methylisocitrate dehydratase: AL072_06765.
(12) Citrate <=> (3S)-Citryl-CoA. Reaction R01322. No gene is listed for this step.
(13) (3S)-Citryl-CoA <=> Oxaloacetate + Acetyl-CoA. Reaction R00354. No gene is listed for this step.

Pentose phosphate pathway (Pentose phosphate cycle) (module M00004, partly present):
(1) beta-D-Glucose 6-phosphate <=> D-Glucono-1,5-lactone 6-phosphate. beta-D-Glucose 6-phosphate + NADP+ <=> D-Glucono-1,5-lactone 6-phosphate + NADPH + H+ (R02736, EC 1.1.1.363, 1.1.1.49). Catalysed by glucose-6-phosphate 1-dehydrogenase: AL072_14165. Alternatively: beta-D-Glucose 6-phosphate + NAD+ <=> D-Glucono-1,5-lactone 6-phosphate + NADH + H+ (R10907, EC 1.1.1.363). Catalysed by glucose-6-phosphate 1-dehydrogenase: AL072_14165.
(2) D-Glucono-1,5-lactone 6-phosphate <=> 6-Phospho-D-gluconate. Reaction R02035. No gene is listed for this step.
(3) 6-Phospho-D-gluconate <=> D-Ribulose 5-phosphate. Reaction R01528 or R10221. No gene is listed for this step.
(4) D-Ribulose 5-phosphate <=> D-Xylulose 5-phosphate. Reaction R01529 (AL072_12295), as in step 13 of module M00165.
(5) From the product of step 3: D-Ribulose 5-phosphate <=> D-Ribose 5-phosphate. Reaction R01056 (AL072_09310), as in step 12 of module M00165.
(6) D-Ribose 5-phosphate + D-Xylulose 5-phosphate <=> Sedoheptulose 7-phosphate + D-Glyceraldehyde 3-phosphate. Reaction R01641 (AL072_09110, AL072_16595, AL072_26045, AL072_26050, AL072_26080), as in step 11 of module M00165.
(7) Sedoheptulose 7-phosphate + D-Glyceraldehyde 3-phosphate <=> D-Erythrose 4-phosphate + D-Fructose 6-phosphate. Reaction R08575 (AL072_06420), as in step 9 of module M00165.
(8) D-Erythrose 4-phosphate + D-Xylulose 5-phosphate <=> D-Fructose 6-phosphate + D-Glyceraldehyde 3-phosphate. Reaction R01067 (AL072_09110, AL072_16595, AL072_26045, AL072_26050, AL072_26080), as in step 7 of module M00165.
(9) D-Fructose 6-phosphate <=> alpha-D-Glucose 6-phosphate. alpha-D-Glucose 6-phosphate <=> D-Fructose 6-phosphate (R13199, EC 5.3.1.9). Catalysed by glucose-6-phosphate isomerase: pgi (AL072_00835).
(10) alpha-D-Glucose 6-phosphate <=> beta-D-Glucose 6-phosphate (R02739, EC 5.3.1.9). Catalysed by glucose-6-phosphate isomerase: pgi.

Ethylmalonyl pathway (module M00373, partly present):
(1) Acetyl-CoA <=> Acetoacetyl-CoA. 2 Acetyl-CoA <=> CoA + Acetoacetyl-CoA (R00238, EC 2.3.1.16, 2.3.1.9). Catalysed by acetyl-CoA C-acetyltransferase: AL072_07380, AL072_16980, AL072_21665, AL072_21880, AL072_27160, AL072_27615, AL072_28335; acetyl-CoA acyltransferase: AL072_15430, AL072_16225.
(2) Acetoacetyl-CoA <=> (R)-3-Hydroxybutanoyl-CoA. (R)-3-Hydroxybutanoyl-CoA + NADP+ <=> Acetoacetyl-CoA + NADPH + H+ (R01977, EC 1.1.1.36). Catalysed by acetoacetyl-CoA reductase: AL072_07385.
(3) (R)-3-Hydroxybutanoyl-CoA <=> Crotonoyl-CoA. (R)-3-Hydroxybutanoyl-CoA <=> Crotonoyl-CoA + H2O (R03027, EC 4.2.1.55). Catalysed by 3-hydroxybutyryl-CoA dehydratase: AL072_01255, AL072_21580.
(4) Crotonoyl-CoA <=> (2S)-Ethylmalonyl-CoA. Reaction R09291. No gene is listed for this step.
(5) (2S)-Ethylmalonyl-CoA <=> (2R)-Ethylmalonyl-CoA (R09979, EC 5.1.99.1). Catalysed by methylmalonyl-CoA/ethylmalonyl-CoA epimerase: AL072_08270.
(6) (2R)-Ethylmalonyl-CoA <=> (2S)-Methylsuccinyl-CoA. Reaction R09292. No gene is listed for this step.
(7) (2S)-Methylsuccinyl-CoA <=> 2-Methylfumaryl-CoA. (2S)-Methylsuccinyl-CoA + Electron-transferring flavoprotein <=> 2-Methylfumaryl-CoA + Reduced electron-transferring flavoprotein (R09293, EC 1.3.8.12). Catalysed by (2S)-methylsuccinyl-CoA dehydrogenase: AL072_22095.
(8) 2-Methylfumaryl-CoA <=> L-erythro-3-Methylmalyl-CoA. Reaction R05076. No gene is listed for this step.
(9) L-erythro-3-Methylmalyl-CoA <=> Propanoyl-CoA + Glyoxylate. Reaction R00934. No gene is listed for this step.
(10) Glyoxylate <=> L-Malyl-CoA. Reaction R00473. No gene is listed for this step.
(11) L-Malyl-CoA <=> (S)-Malate. Reaction R10612. No gene is listed for this step.
(12) From the product of step 9: Propanoyl-CoA <=> (S)-Methylmalonyl-CoA. ATP + Propanoyl-CoA + HCO3- <=> ADP + Orthophosphate + (S)-Methylmalonyl-CoA (R01859, EC 6.4.1.3). Catalysed by propionyl-CoA carboxylase alpha subunit: AL072_14870; propionyl-CoA carboxylase beta subunit: AL072_14865.
(13) (S)-Methylmalonyl-CoA <=> (R)-Methylmalonyl-CoA. (R)-Methylmalonyl-CoA <=> (S)-Methylmalonyl-CoA (R02765, EC 5.1.99.1). Catalysed by methylmalonyl-CoA/ethylmalonyl-CoA epimerase: AL072_08270.
(14) (R)-Methylmalonyl-CoA <=> Succinyl-CoA (R00833, EC 5.4.99.2). Catalysed by methylmalonyl-CoA mutase: AL072_14875.

Phenylacetate degradation, phenylaxetate => acetyl-CoA/succinyl-CoA (module M00878, partly present):
(1) Phenylacetic acid <=> Phenylacetyl-CoA. ATP + Phenylacetic acid + CoA <=> AMP + Diphosphate + Phenylacetyl-CoA (R02539, EC 6.2.1.30). Catalysed by phenylacetate-CoA ligase: AL072_23970, AL072_27970.
(2) Phenylacetyl-CoA <=> 2-(1,2-Epoxy-1,2-dihydrophenyl)acetyl-CoA. Phenylacetyl-CoA + Oxygen + NADPH + H+ <=> 2-(1,2-Epoxy-1,2-dihydrophenyl)acetyl-CoA + H2O + NADP+ (R09838, EC 1.14.13.149). Catalysed by ring-1,2-phenylacetyl-CoA epoxidase subunit PaaA: AL072_24020; ring-1,2-phenylacetyl-CoA epoxidase subunit PaaB: paaB (AL072_24015); ring-1,2-phenylacetyl-CoA epoxidase subunit PaaC: AL072_24010; ring-1,2-phenylacetyl-CoA epoxidase subunit PaaD: AL072_24005; ring-1,2-phenylacetyl-CoA epoxidase subunit PaaE: AL072_24000.
(3) 2-(1,2-Epoxy-1,2-dihydrophenyl)acetyl-CoA <=> 2-Oxepin-2(3H)-ylideneacetyl-CoA (R09837, EC 5.3.3.18). Catalysed by 2-(1,2-epoxy-1,2-dihydrophenyl)acetyl-CoA isomerase: AL072_23990, AL072_27155.
(4) 2-Oxepin-2(3H)-ylideneacetyl-CoA <=> 3-Oxo-5,6-dehydrosuberyl-CoA semialdehyde. Reaction R09836. No gene is listed for this step.
(5) 3-Oxo-5,6-dehydrosuberyl-CoA semialdehyde <=> 3-Oxo-5,6-dehydrosuberyl-CoA. Reaction R09820. No gene is listed for this step.
(6) 3-Oxo-5,6-dehydrosuberyl-CoA <=> 5-Carboxy-2-pentenoyl-CoA. 3-Oxo-5,6-dehydrosuberyl-CoA + CoA <=> 5-Carboxy-2-pentenoyl-CoA + Acetyl-CoA (R09839, EC 2.3.1.223). Catalysed by 2-(1,2-epoxy-1,2-dihydrophenyl)acetyl-CoA isomerase: AL072_23990, AL072_27155.
(7) 5-Carboxy-2-pentenoyl-CoA <=> (3S)-3-Hydroxyadipyl-CoA. 5-Carboxy-2-pentenoyl-CoA + H2O <=> (3S)-3-Hydroxyadipyl-CoA (R06942, EC 4.2.1.17). Catalysed by enoyl-CoA hydratase: AL072_03910.
(8) (3S)-3-Hydroxyadipyl-CoA <=> 3-Oxoadipyl-CoA. (3S)-3-Hydroxyadipyl-CoA + NAD+ <=> 3-Oxoadipyl-CoA + NADH + H+ (R06941, EC 1.1.1.157). Catalysed by 3-hydroxybutyryl-CoA dehydrogenase: AL072_16230, AL072_16305, AL072_16320, AL072_16325, AL072_16510, AL072_23985, AL072_28615, AL072_30080.
(9) 3-Oxoadipyl-CoA <=> Succinyl-CoA. Succinyl-CoA + Acetyl-CoA <=> CoA + 3-Oxoadipyl-CoA (R00829, EC 2.3.1.16, 2.3.1.174). Catalysed by acetyl-CoA acyltransferase: AL072_15430, AL072_16225; 3-oxoadipyl-CoA thiolase: AL072_16300, AL072_22430, AL072_23785, AL072_23975.

Formaldehyde assimilation, serine pathway (module M00346, partly present):
(1) Glycine <=> L-Serine. 5,10-Methylenetetrahydrofolate + Glycine + H2O <=> Tetrahydrofolate + L-Serine (R00945, EC 2.1.2.1). Catalysed by glycine hydroxymethyltransferase: glyA (AL072_09315).
(2) L-Serine <=> Hydroxypyruvate. Reaction R00588. No gene is listed for this step.
(3) Hydroxypyruvate <=> D-Glycerate. D-Glycerate + NAD+ <=> Hydroxypyruvate + NADH + H+ (R01388, EC 1.1.1.26, 1.1.1.29, 1.1.1.81). Catalysed by glyoxylate reductase: AL072_05435; glycerate dehydrogenase: AL072_26075; glyoxylate/hydroxypyruvate reductase: AL072_02975.
(4) D-Glycerate <=> 2-Phospho-D-glycerate. D-Glycerate + ATP <=> 2-Phospho-D-glycerate + ADP (R08572, EC 2.7.1.165). Catalysed by glycerate 2-kinase: AL072_24745, AL072_26410.
(5) 2-Phospho-D-glycerate <=> Phosphoenolpyruvate. 2-Phospho-D-glycerate <=> Phosphoenolpyruvate + H2O (R00658, EC 4.2.1.11). Catalysed by enolase 1/2/3: eno (AL072_20975), eno (AL072_26405), eno (AL072_27190).
(6) Phosphoenolpyruvate <=> Oxaloacetate. Reaction R00345 (AL072_28965), as in step 3 of module M00173.
(7) Oxaloacetate <=> (S)-Malate. Reaction R00342 (AL072_02315), as in step 8 of module M00982.
(8) (S)-Malate <=> L-Malyl-CoA. Reaction R01256. No gene is listed for this step.
(9) L-Malyl-CoA <=> Glyoxylate. Reaction R00473. No gene is listed for this step.
(10) Glyoxylate <=> Glycine. Reaction R00588. No gene is listed for this step.

Assimilatory sulfate reduction, sulfate => H2S (module M00176, partly present):
(1) Sulfate <=> Adenylyl sulfate. ATP + Sulfate <=> Diphosphate + Adenylyl sulfate (R00529, EC 2.7.7.4). Catalysed by bifunctional enzyme CysN/CysC: AL072_00180, AL072_32475; sulfate adenylyltransferase subunit 2: AL072_00175, AL072_32470.
(2) Adenylyl sulfate <=> 3'-Phosphoadenylyl sulfate. ATP + Adenylyl sulfate <=> ADP + 3'-Phosphoadenylyl sulfate (R00509, EC 2.7.1.25). Catalysed by bifunctional enzyme CysN/CysC: AL072_00180, AL072_32475.
(3) 3'-Phosphoadenylyl sulfate <=> Sulfite. Thioredoxin + 3'-Phosphoadenylyl sulfate <=> Thioredoxin disulfide + Sulfite + Adenosine 3',5'-bisphosphate (R02021, EC 1.8.4.8). Catalysed by phosphoadenosine phosphosulfate reductase: AL072_00170.
(4) Sulfite <=> Hydrogen sulfide. Hydrogen sulfide + 3 NADP+ + 3 H2O <=> Sulfite + 3 NADPH + 3 H+ (R00858, EC 1.8.1.2). Catalysed by sulfite reductase (NADPH) hemoprotein beta-component: AL072_00155.

Nicotinate degradation, nicotinate => fumarate (module M00622, partly present):
(1) Nicotinate <=> 6-Hydroxynicotinate. Reaction R09473. No gene is listed for this step.
(2) 6-Hydroxynicotinate <=> 2,5-Dihydroxypyridine. Reaction R08764. No gene is listed for this step.
(3) 2,5-Dihydroxypyridine <=> N-Formylmaleamic acid. 2,5-Dihydroxypyridine + Oxygen <=> N-Formylmaleamic acid (R09125, EC 1.13.11.9). Catalysed by 2,5-dihydroxypyridine 5,6-dioxygenase: AL072_30665.
(4) N-Formylmaleamic acid <=> Maleamate. N-Formylmaleamic acid + H2O <=> Maleamate + Formate (R09126, EC 3.5.1.106). Catalysed by N-formylmaleamate deformylase: AL072_30670.
(5) Maleamate <=> Maleic acid. Maleic acid + Ammonia <=> Maleamate + H2O (R03540, EC 3.5.1.107). Catalysed by maleamate amidohydrolase: AL072_18540, AL072_18570, AL072_30660.
(6) Maleic acid <=> Fumarate (R01087, EC 5.2.1.1). Catalysed by maleate isomerase: AL072_17670, AL072_27300, AL072_30675.

Galacturonate degradation, bacteria, galacturonate => pyruvate + glyceraldehyde-3P (module M00631, partly present):
(1) D-Galacturonate <=> D-Tagaturonate (R01983, EC 5.3.1.12). Catalysed by glucuronate isomerase: AL072_24855.
(2) D-Tagaturonate <=> D-Altronate. D-Altronate + NAD+ <=> D-Tagaturonate + NADH + H+ (R02555, EC 1.1.1.58). Catalysed by tagaturonate reductase: AL072_16645.
(3) D-Altronate <=> 2-Dehydro-3-deoxy-D-gluconate. Reaction R01540. No gene is listed for this step.
(4) 2-Dehydro-3-deoxy-D-gluconate <=> 2-Dehydro-3-deoxy-6-phospho-D-gluconate. ATP + 2-Dehydro-3-deoxy-D-gluconate <=> ADP + 2-Dehydro-3-deoxy-6-phospho-D-gluconate (R01541, EC 2.7.1.45). Catalysed by 2-dehydro-3-deoxygluconokinase: AL072_24840.
(5) 2-Dehydro-3-deoxy-6-phospho-D-gluconate <=> Pyruvate + D-Glyceraldehyde 3-phosphate. 2-Dehydro-3-deoxy-6-phospho-D-gluconate <=> D-Glyceraldehyde 3-phosphate + Pyruvate (R05605, EC 4.1.2.14). Catalysed by 2-dehydro-3-deoxyphosphogluconate aldolase / (4S)-4-hydroxy-2-oxoglutarate aldolase: AL072_28870.

Dimethylsulfoniopropionate (DMSP) degradation, demethylation pathway, DMSP => methanethiol (module M00990, partly present):
(1) S,S-Dimethyl-beta-propiothetin <=> 3-(Methylthio)propanoate. Reaction R10333. No gene is listed for this step.
(2) 3-(Methylthio)propanoate <=> 3-(Methylthio)propanoyl-CoA. ATP + 3-(Methylthio)propanoate + CoA <=> AMP + Diphosphate + 3-(Methylthio)propanoyl-CoA (R10820, EC 6.2.1.44). Catalysed by 3-(methylthio)propionyl---CoA ligase: AL072_03000, AL072_29700.
(3) 3-(Methylthio)propanoyl-CoA <=> 3-(Methylthio)acryloyl-CoA. 3-(Methylthio)propanoyl-CoA + Acceptor <=> 3-(Methylthio)acryloyl-CoA + Reduced acceptor (R11130, EC 1.3.99.41). Catalysed by 3-(methylsulfanyl)propanoyl-CoA dehydrogenase: AL072_01870, AL072_02985, AL072_15440.
(4) 3-(Methylthio)acryloyl-CoA <=> Methanethiol + Acetaldehyde. Reaction R10936. No gene is listed for this step.

Further reactions:
- Acetyl-CoA <=> Malonyl-CoA. ATP + Acetyl-CoA + HCO3- <=> ADP + Orthophosphate + Malonyl-CoA (R00742, EC 6.4.1.2). Catalysed by acetyl-CoA carboxylase, biotin carboxylase subunit: AL072_09900, AL072_22020, AL072_25835; acetyl-CoA carboxylase carboxyl transferase subunit alpha: AL072_05945; acetyl-CoA carboxylase carboxyl transferase subunit beta: AL072_04075; acetyl-CoA carboxylase biotin carboxyl carrier protein: AL072_09895, AL072_22025, AL072_25780, AL072_25820.
- 3-Hydroxypropionyl-CoA <=> Propenoyl-CoA. 3-Hydroxypropionyl-CoA <=> Propenoyl-CoA + H2O (R03045, EC 4.2.1.17). Catalysed by enoyl-CoA hydratase: AL072_03910.
- 2-Methylfumaryl-CoA <=> 3-Methylfumaryl-CoA (R09283, EC 5.4.1.3). Catalysed by 2-methylfumaryl-CoA isomerase: AL072_22110.
- 3-Methylfumaryl-CoA <=> (3S)-Citramalyl-CoA. 3-Methylfumaryl-CoA + H2O <=> (3S)-Citramalyl-CoA (R09282, EC 4.2.1.153). Catalysed by 3-methylfumaryl-CoA hydratase: AL072_22055.
- Crotonoyl-CoA <=> (S)-3-Hydroxybutanoyl-CoA. (S)-3-Hydroxybutanoyl-CoA <=> Crotonoyl-CoA + H2O (R03026, EC 4.2.1.17). Catalysed by enoyl-CoA hydratase: AL072_03910.
- (S)-3-Hydroxybutanoyl-CoA <=> Acetoacetyl-CoA. (S)-3-Hydroxybutanoyl-CoA + NAD+ <=> Acetoacetyl-CoA + NADH + H+ (R01975, EC 1.1.1.35). Catalysed by 3-hydroxyacyl-CoA dehydrogenase: AL072_14265, AL072_15435, AL072_22465.
- 2-Hydroxymuconate <=> gamma-Oxalocrotonate (R03966, EC 5.3.2.6). Catalysed by 4-oxalocrotonate tautomerase: AL072_12225.
- 2-Hydroxy-2,4-pentadienoate <=> 4-Hydroxy-2-oxopentanoate. 2-Hydroxy-2,4-pentadienoate + H2O <=> 4-Hydroxy-2-oxopentanoate (R02601, EC 4.2.1.80). Catalysed by 2-keto-4-pentenoate hydratase: AL072_29115.
- Acetaldehyde <=> Acetyl-CoA. Acetaldehyde + CoA + NAD+ <=> Acetyl-CoA + NADH + H+ (R00228, EC 1.2.1.10). Catalysed by acetaldehyde dehydrogenase / alcohol dehydrogenase: AL072_26890.
- 2-Hydroxy-5-methyl-cis,cis-muconate <=> 2-Oxo-5-methyl-cis-muconate (R05389, EC 5.3.2.6). Catalysed by 4-oxalocrotonate tautomerase: AL072_12225.
- Oxaloacetate + Acetyl-CoA <=> Citrate. Citrate + CoA <=> Acetyl-CoA + H2O + Oxaloacetate (R00351, EC 2.3.3.1, 2.3.3.5). Catalysed by citrate synthase: gltA (AL072_12605), AL072_18825, AL072_22395, gltA (AL072_28835); 2-methylcitrate synthase: AL072_10155.
- Isocitrate <=> Oxalosuccinate. Isocitrate + NADP+ <=> Oxalosuccinate + NADPH + H+ (R01899, EC 1.1.1.42). Catalysed by isocitrate dehydrogenase: AL072_11325, AL072_11360.
- Oxalosuccinate <=> 2-Oxoglutarate. Oxalosuccinate <=> 2-Oxoglutarate + CO2 (R00268, EC 1.1.1.42). Catalysed by isocitrate dehydrogenase: AL072_11325, AL072_11360.
- 2-Oxoglutarate <=> L-Glutamate. L-Glutamate + NADP+ + H2O <=> 2-Oxoglutarate + Ammonia + NADPH + H+ (R00248, EC 1.4.1.13). Catalysed by glutamate synthase (NADPH) large chain: AL072_03575; glutamate synthase (NADPH) small chain: AL072_03580.
